Mismatch repair - Cyanobacterium sp. IPPAS B-1200
KEGG pathway cyr03430
Organism: Cyanobacterium sp. IPPAS B-1200 (Prokaryotes > Bacteria > Cyanobacteriota > Cyanobacterium)
Genes are placed on KEGG's reference pathway by orthology. The organism may not use every step.
Only part of this genome's gene assignments is listed here.
Class: Genetic Information Processing > Replication and repair

## Genes
  ligA (A5482_004995): DNA ligase (NAD+) [K01972; EC 6.5.1.2]
  dnaN (A5482_007155): DNA polymerase III subunit beta [K02338; EC 2.7.7.7]
  holA (A5482_003205): DNA polymerase III subunit delta [K02340; EC 2.7.7.7]
  dnaX (A5482_011375): DNA polymerase III subunit gamma/tau [K02343; EC 2.7.7.7]
  mutS (A5482_006870): DNA mismatch repair protein MutS [K03555]
  mutL (A5482_008605): DNA mismatch repair protein MutL [K03572]
  recJ (A5482_013430): single-stranded-DNA-specific exonuclease [K07462; EC 3.1.-.-]
  recJ (A5482_013715): single-stranded-DNA-specific exonuclease [K07462; EC 3.1.-.-]
